# Toluene degradation - Salmonella enterica subsp. enterica serovar Thompson
KEGG pathway sene00623
Organism: Salmonella enterica subsp. enterica serovar Thompson (Prokaryotes > Bacteria > Enterobacteria > Salmonella)
Derived from the reference map by orthology, which does not show that the pathway is active here.
Class: Metabolism > Xenobiotics biodegradation and metabolism

Reactions
- 3-Chloro-2-methyldienelactone => 3-Chloro-2-methylmaleylacetate. 3-Chloro-2-methyldienelactone + H2O <=> 3-Chloro-2-methylmaleylacetate (R09220, EC 3.1.1.45). Catalysed by carboxymethylenebutenolidase: IA1_19280.
- 2-Chloro-5-methyl-cis-dienelactone => 2-Chloro-5-methylmaleylacetate. 2-Chloro-5-methyl-cis-dienelactone + H2O <=> 2-Chloro-5-methylmaleylacetate (R09222, EC 3.1.1.45). Catalysed by carboxymethylenebutenolidase: IA1_19280.

Compounds on the reference map, across all species
Succinyl-CoA; 4-Hydroxybenzoate; Benzoate; 3,4-Dihydroxybenzoate; Benzaldehyde; Benzoyl-CoA; Benzyl alcohol; 3-Hydroxybenzoate; 4-Hydroxybenzaldehyde; Toluene; 3-Cresol; 4-Cresol; o-Cresol; 4-Sulfobenzoate; 2,3-Dihydroxytoluene; 3-Hydroxybenzaldehyde; 3-Hydroxybenzyl alcohol; 3-Methyl-cis,cis-hexadienedioate; 3-Methylmuconolactone; 4-Methylmuconolactone; Toluene-cis-dihydrodiol; Toluene-4-sulfonate; 4-Sulfobenzyl alcohol; 4-Sulfobenzaldehyde; 4-Methylcatechol; Benzylsuccinate; Benzylsuccinyl-CoA; E-Phenylitaconyl-CoA; (2S)-[(R)-Hydroxy(phenyl)methyl]succinyl-CoA; (S)-2-Benzoylsuccinyl-CoA; 2,4-Dimethylphenol; 2,4-Dichlorotoluene; 4,6-Dichloro-3-methyl-cis-1,2-dihydroxycyclohexa-3,5-diene; 4,6-Dichloro-3-methylcatechol; 3,5-Dichloro-2-methylmuconate; 2-Chloro-5-methyl-cis-dienelactone; 2-Chloro-5-methylmaleylacetate; 5-Methylmaleylacetate; 2-Methyl-3-oxoadipate; 3,5-Dichloro-2-methylmuconolactone; 3-Chloro-2-methyldienelactone; 3-Chloro-2-methylmaleylacetate; 4-Methyl-3-oxoadipate-enol-lactone; 4-Methyl-3-oxoadipate; 4-Hydroxy-3-methylbenzaldehyde; 4-Hydroxy-3-methylbenzoate; 4-Hydroxyisophthalate

Related pathways
- Benzoate degradation
